One subsystem of Achromobacter xylosoxidans AC5204_G1324 (cristalzucsd/Achromobacter_xylosoxidans), a genome-scale metabolic model of Achromobacter xylosoxidans: 92 reactions and 38 genes.
The model file names no subsystems; reactions are grouped by the subsystem or pathway that their identifiers have in BiGG, VMH, KEGG or MetaCyc, so a group may be only a fragment of its pathway.

1. Meso-2,6-Diaminoheptanedioate transport via diffusion (extracellular to periplasm)
   Meso-2,6-Diaminoheptanedioate [extracellular] <=> Meso-2,6-Diaminoheptanedioate [periplasm]
   Genes: fig|222.462.peg.1370

2. Acetate transport via diffusion (extracellular to periplasm)
   Acetate [extracellular] <=> Acetate [periplasm]
   Genes: fig|222.462.peg.199

3. L-glutamate transport via diffusion (extracellular to periplasm)
   L-Glutamate [extracellular] <=> L-Glutamate [periplasm]

4. Glycine transport via diffusion (extracellular to periplasm)
   Glycine [extracellular] <=> Glycine [periplasm]

5. Glycerol transport via diffusion (extracellular to periplasm)
   Glycerol [extracellular] <=> Glycerol [periplasm]

6. Proton transport via diffusion (extracellular to periplasm)
   H+ [extracellular] <=> H+ [periplasm]

7. H2O transport via diffusion (extracellular to periplasm)
   H2O [extracellular] <=> H2O [periplasm]

8. D-galactonate transport via diffusion (extracellular to periplasm)
   D-Galactonate [extracellular] <=> D-Galactonate [periplasm]
   Genes: fig|222.462.peg.7278 or fig|222.462.peg.2867 or fig|222.462.peg.4976 or fig|222.462.peg.4504

9. D-glucosamine transport via diffusion (extracellular to periplasm)
   D-Glucosamine [extracellular] <=> D-Glucosamine [periplasm]

10. Gamma-butyrobetaine transport via diffusion (extracellular to periplasm)
   Gamma-butyrobetaine [extracellular] <=> Gamma-butyrobetaine [periplasm]
   Genes: fig|222.462.peg.267

11. L-lactate transport via diffusion (extracellular to periplasm)
   L-Lactate [extracellular] <=> L-Lactate [periplasm]

12. L-histidine transport via diffusion (extracellular to periplasm)
   L-Histidine [extracellular] <=> L-Histidine [periplasm]
   Genes: fig|222.462.peg.958

13. Hexanoate transport via diffusion (extracellular to periplasm)
   Hexanoate (n-C6:0) [extracellular] <=> Hexanoate (n-C6:0) [periplasm]

14. Hypoxanthine transport via diffusion (extracellular to periplasm)
   Hypoxanthine [extracellular] <=> Hypoxanthine [periplasm]

15. L-isoleucine transport via diffusion (extracellular to periplasm)
   L-Isoleucine [extracellular] <=> L-Isoleucine [periplasm]

16. Inositol transport via diffusion (extracellular to periplasm)
   Myo-Inositol [extracellular] <=> Myo-Inositol [periplasm]
   Genes: fig|222.462.peg.962

17. Potassium transport via diffusion (extracellular to periplasm)
   Potassium [extracellular] <=> Potassium [periplasm]

18. D-gluconate transport via diffusion (extracellular to periplasm)
   D-Gluconate [extracellular] <=> D-Gluconate [periplasm]

19. L-glutamine transport via diffusion (extracellular to periplasm)
   L-Glutamine [extracellular] <=> L-Glutamine [periplasm]

20. Oxygen transport via diffusion (extracellular to periplasm)
   O2 [extracellular] <=> O2 [periplasm]

21. L-aspartate transport via diffusion (extracellular to periplasm)
   L-Aspartate [extracellular] <=> L-Aspartate [periplasm]

22. L-phenylalanine transport via diffusion (extracellular to periplasm)
   L-Phenylalanine [extracellular] <=> L-Phenylalanine [periplasm]

23. Phosphate transport via diffusion (extracellular to periplasm)
   Phosphate [extracellular] <=> Phosphate [periplasm]

24. L-lysine transport via diffusion (extracellular to periplasm)
   L-Lysine [extracellular] <=> L-Lysine [periplasm]

25. D-fructose transport via diffusion (extracellular to periplasm)
   D-Fructose [extracellular] <=> D-Fructose [periplasm]

26. Fumarate transport via diffusion (extracellular to periplasm)
   Fumarate [extracellular] <=> Fumarate [periplasm]

27. Iron (II) transport via diffusion (extracellular to periplasm)
   Fe2+ [extracellular] <=> Fe2+ [periplasm]
   Genes: fig|222.462.peg.5291 or fig|222.462.peg.7623

28. Nitrite transport via diffusion (extracellular to periplasm)
   Nitrite [extracellular] <=> Nitrite [periplasm]
   Genes: fig|222.462.peg.5583 or fig|222.462.peg.5584

29. Pantothenate transport via diffusion (extracellular to periplasm)
   (R)-Pantothenate [extracellular] <=> (R)-Pantothenate [periplasm]

30. Urea transport via diffusion (extracellular to periplasm)
   Urea [extracellular] <=> Urea [periplasm]

31. L-valine transport via diffusion (extracellular to periplasm)
   L-Valine [extracellular] <=> L-Valine [periplasm]

32. Phosphonate transport via diffusion (extracellular to periplasm)
   Phosphonate [extracellular] <=> Phosphonate [periplasm]
   Genes: fig|222.462.peg.4892

33. L-serine transport via diffusion (extracellular to periplasm)
   L-Serine [extracellular] <=> L-Serine [periplasm]

34. Nitric oxide transport via diffusion (extracellular to periplasm)
   Nitric oxide [extracellular] <=> Nitric oxide [periplasm]

35. Nitrious oxide transport via diffusion (extracellular to periplasm)
   Nitrous oxide [extracellular] <=> Nitrous oxide [periplasm]

36. Phenethylamine transport via diffusion (extracellular to periplasm)
   Phenethylamine [extracellular] <=> Phenethylamine [periplasm]

37. Sulfite transport via diffusion (extracellular to periplasm)
   Sulfite [extracellular] <=> Sulfite [periplasm]
   Genes: fig|222.462.peg.3702

38. Sulfate transport via diffusion (extracellular to periplasm)
   Sulfate [extracellular] <=> Sulfate [periplasm]

39. Succinate transport via diffusion (extracellular to periplasm)
   Succinate [extracellular] <=> Succinate [periplasm]

40. Citrate transport via diffusion (extracellular to periplasm)
   Citrate [extracellular] <=> Citrate [periplasm]
   Genes: fig|222.462.peg.388

41. D-methionine transport via diffusion (extracellular to periplasm)
   D-Methionine [extracellular] <=> D-Methionine [periplasm]
   Genes: fig|222.462.peg.1490 or fig|222.462.peg.1147

42. L-methionine transport via diffusion (extracellular to periplasm)
   L-Methionine [extracellular] <=> L-Methionine [periplasm]

43. Sodium transport via diffusion (extracellular to periplasm)
   Sodium [extracellular] <=> Sodium [periplasm]
   Genes: fig|222.462.peg.3451

44. Molybdate transport via diffusion (extracellular to periplasm)
   Molybdate [extracellular] <=> Molybdate [periplasm]
   Genes: fig|222.462.peg.3503

45. Nickel transport via diffusion (extracellular to periplasm)
   Nickel [extracellular] <=> Nickel [periplasm]

46. Nicotinic acid transport via diffusion (extracellular to periplasm)
   Nicotinate [extracellular] <=> Nicotinate [periplasm]

47. Ammonia transport via diffusion (extracellular to periplasm)
   Ammonium [extracellular] <=> Ammonium [periplasm]

48. Hydrogen peroxide transport via diffusion (external)
   Hydrogen peroxide [extracellular] <=> Hydrogen peroxide [periplasm]

49. Adenine transport via diffusion (extracellular to periplasm)
   Adenine [extracellular] <=> Adenine [periplasm]
   Genes: fig|222.462.peg.3294

50. L-alanine transport via diffusion (extracellular to periplasm)
   L-Alanine [extracellular] <=> L-Alanine [periplasm]

51. L-arabinose transport via diffusion (extracellular to periplasm)
   L-Arabinose [extracellular] <=> L-Arabinose [periplasm]
   Genes: fig|222.462.peg.7571

52. L-ascorbate transport via diffusion (extracellular to periplasm)
   L-Ascorbate [extracellular] <=> L-Ascorbate [periplasm]

53. Butyrate transport via diffusion (extracellular to periplasm)
   Butyrate (n-C4:0) [extracellular] <=> Butyrate (n-C4:0) [periplasm]

54. Iron (III) transport via diffusion (extracellular to periplasm)
   Iron (Fe3+) [extracellular] <=> Iron (Fe3+) [periplasm]

55. Magnesium (Mg+2) transport via diffusion (extracellular to periplasm)
   Magnesium [extracellular] <=> Magnesium [periplasm]
   Genes: fig|222.462.peg.4164

56. Zinc (Zn+2) transport via diffusion (extracellular to periplasm)
   Zinc [extracellular] <=> Zinc [periplasm]

57. Cadmium (Cd+2) transport via diffusion (extracellular to periplasm)
   Cadmium [extracellular] <=> Cadmium [periplasm]
   Genes: fig|222.462.peg.2813

58. CO2 transport via diffusion (extracellular to periplasm)
   CO2 [extracellular] <=> CO2 [periplasm]

59. Cobalt (Co+2) transport via diffusion (extracellular to periplasm)
   Co2+ [extracellular] <=> Co2+ [periplasm]

60. Cytosine transport via diffusion (extracellular to periplasm)
   Cytosine [extracellular] <=> Cytosine [periplasm]

61. Xanthosine transport via diffusion (extracellular to periplasm)
   Xanthosine [extracellular] <=> Xanthosine [periplasm]
   Genes: fig|222.462.peg.3807

62. L-cysteine transport via diffusion (extracellular to periplasm)
   L-Cysteine [extracellular] <=> L-Cysteine [periplasm]

63. H2s transport via diffusion (extracellular to periplasm)
   Hydrogen sulfide [extracellular] <=> Hydrogen sulfide [periplasm]

64. CMP transport via diffusion (extracellular to periplasm)
   CMP [extracellular] <=> CMP [periplasm]
   Genes: fig|222.462.peg.3472 or fig|222.462.peg.5615 or fig|222.462.peg.3623 or fig|222.462.peg.6866

65. Copper (Cu+2) transport via diffusion (extracellular to periplasm)
   Copper [extracellular] <=> Copper [periplasm]

66. Chloride (Cl-1) transport via diffusion (extracellular to periplasm)
   Chloride [extracellular] <=> Chloride [periplasm]

67. Manganese (Mn+2) transport via diffusion (extracellular to periplasm)
   Manganese [extracellular] <=> Manganese [periplasm]

68. Superoxide anion transport via diffusion (extracellular to periplasm)
   Superoxide anion [extracellular] <=> Superoxide anion [periplasm]
   Genes: fig|222.462.peg.3397

69. O-Acetyl-L-serine transport via diffusion (extracellular to periplasm)
   O-Acetyl-L-serine [extracellular] <=> O-Acetyl-L-serine [periplasm]
   Genes: fig|222.462.peg.17 or fig|222.462.peg.1118

70. Malate transport via diffusion (extracellular to periplasm)
   L-Malate [extracellular] <=> L-Malate [periplasm]

71. Thiamine transport via diffusion (extracellular to periplasm)
   Thiamin [extracellular] <=> Thiamin [periplasm]

72. L-proline transport via diffusion (extracellular to periplasm)
   L-Proline [extracellular] <=> L-Proline [periplasm]

73. L-asparagine transport via diffusion (extracellular to periplasm)
   L-Asparagine [extracellular] <=> L-Asparagine [periplasm]

74. Calcium (Ca+2) transport via diffusion (extracellular to periplasm), EC 3.6.3.8
   Calcium [extracellular] <=> Calcium [periplasm]

75. L-galactonate transport via diffusion (extracellular to periplasm)
   L-Galactonate [extracellular] <=> L-Galactonate [periplasm]
   Genes: fig|222.462.peg.3840

76. D-Malate transport via diffusion (extracellular to periplasm)
   D-Malate [extracellular] <=> D-Malate [periplasm]

77. Tungstate transport via diffusion (extracellular to periplasm)
   Tungstate [extracellular] <=> Tungstate [periplasm]
   Genes: fig|222.462.peg.3917

78. Methanol transport via diffusion (extracellular to periplasm)
   Methanol [extracellular] <=> Methanol [periplasm]

79. Tetracycline transport via diffusion (extracellular to periplasm)
   Tetracycline [extracellular] <=> Tetracycline [periplasm]
   Genes: fig|222.462.peg.3176

80. D-tartrate transport via diffusion (extracellular to periplasm)
   D-tartrate [extracellular] <=> D-tartrate [periplasm]
   Genes: fig|222.462.peg.3340

81. Biotin transport via diffusion (extracellular to periplasm)
   Biotin [extracellular] <=> Biotin [periplasm]
   Genes: fig|222.462.peg.2552

82. Pyridoxal transport via diffusion (extracellular)
   Pyridoxal [extracellular] <=> Pyridoxal [periplasm]

83. Quinate transport via diffusion (extracellular to periplasm)
   Quinate [extracellular] <=> Quinate [periplasm]
   Genes: fig|222.462.peg.1696

84. Nitrate transport via diffusion (extracellular to periplasm)
   Nitrate [extracellular] <=> Nitrate [periplasm]

85. Allantoin transport via diffusion (extracellular to periplasm)
   Allantoin [extracellular] <=> Allantoin [periplasm]

86. Ornithine transport via diffusion (extracellular to periplasm)
   Ornithine [extracellular] <=> Ornithine [periplasm]

87. (S)-Propane-1,2-diol transport via diffusion (extracellular to periplasm)
   (S)-Propane-1,2-diol [extracellular] <=> (S)-Propane-1,2-diol [periplasm]

88. Alpha-ketoglutarate transport via diffusion (extracellular to periplasm)
   2-Oxoglutarate [extracellular] <=> 2-Oxoglutarate [periplasm]

89. Propionate transport via diffusion
   Propionate (n-C3:0) [extracellular] <=> Propionate (n-C3:0) [periplasm]

90. L-threonine transport via diffusion (extracellular to periplasm)
   L-Threonine [extracellular] <=> L-Threonine [periplasm]

91. Acetoacetate transport via diffusion (extracellular to periplasm)
   Acetoacetate [extracellular] <=> Acetoacetate [periplasm]

92. Pyruvate transport via diffusion (extracellular to periplasm)
   Pyruvate [extracellular] <=> Pyruvate [periplasm]

Genes: fig|222.462.peg.1370, fig|222.462.peg.199, fig|222.462.peg.7278, fig|222.462.peg.2867, fig|222.462.peg.4976, fig|222.462.peg.4504, fig|222.462.peg.267, fig|222.462.peg.958, fig|222.462.peg.962, fig|222.462.peg.5291, fig|222.462.peg.7623, fig|222.462.peg.5583, fig|222.462.peg.5584, fig|222.462.peg.4892, fig|222.462.peg.3702, fig|222.462.peg.388, fig|222.462.peg.1490, fig|222.462.peg.1147, fig|222.462.peg.3451, fig|222.462.peg.3503, fig|222.462.peg.3294, fig|222.462.peg.7571, fig|222.462.peg.4164, fig|222.462.peg.2813, fig|222.462.peg.3807, fig|222.462.peg.3472, fig|222.462.peg.5615, fig|222.462.peg.3623, fig|222.462.peg.6866, fig|222.462.peg.3397, fig|222.462.peg.17, fig|222.462.peg.1118, fig|222.462.peg.3840, fig|222.462.peg.3917, fig|222.462.peg.3176, fig|222.462.peg.3340, fig|222.462.peg.2552, fig|222.462.peg.1696

Subsystem: Transport, Outer Membrane Porin